One subsystem of Lactobacillus_SEED_model (SystemsBioinformatics/pub-data), a genome-scale metabolic model of an organism or community that the file does not name: 10 reactions and 22 genes.
The model file names no subsystems; reactions are grouped by the subsystem or pathway that their identifiers have in BiGG, VMH, KEGG or MetaCyc, so a group may be only a fragment of its pathway.

1. Lactate ferricytochrome c 2 oxidoreductase, EC 1.1.2.4
   2 Cytochrome c3+ + D-Lactate ⇌ 2 H+ + Pyruvate + 2 Cytochrome c2+  (cytosol_0)
   Genes: NC_004567.2_prot_YP_004889815.1_1704 or NC_004567.2_prot_YP_004888835.1_737
   Note: PROTEIN_ASSOCIATION:(NC_004567.2_prot_YP_004889815.1_1704 or NC_004567.2_prot_YP_004888835.1_737)

2. Pyruvate oxygen 2 oxidoreductase phosphorylating, EC 1.2.3.3
   H+ + Phosphate + Pyruvate + O2 → CO2 + H2O2 + Acetylphosphate  (cytosol_0)
   Genes: NC_004567.2_prot_YP_004888816.1_718 or NC_004567.2_prot_YP_004890281.1_2166 or NC_004567.2_prot_YP_004891062.1_2924 or NC_004567.2_prot_YP_004888818.1_720 or NC_004567.2_prot_YP_004891064.1_2926
   Note: PROTEIN_ASSOCIATION:(NC_004567.2_prot_YP_004888816.1_718 or NC_004567.2_prot_YP_004890281.1_2166 or NC_004567.2_prot_YP_004891062.1_2924 or NC_004567.2_prot_YP_004888818.1_720 or NC_004567.2_prot_YP_004891064.1_2926)

3. ATP pyruvate water phosphotransferase, EC 2.7.9.2
   ATP + H2O + Pyruvate → 3 H+ + Phosphate + Phosphoenolpyruvate + AMP  (cytosol_0)
   Genes: NC_004567.2_prot_YP_004889688.1_1580
   Note: PROTEIN_ASSOCIATION:NC_004567.2_prot_YP_004889688.1_1580

4. Lactate NAD plus oxidoreductase, EC 1.1.1.28
   NAD + D-Lactate ⇌ H+ + Pyruvate + NADH  (cytosol_0)
   Genes: (NC_004567.2_prot_YP_004888835.1_737 or NC_004567.2_prot_YP_004889815.1_1704) or (NC_004567.2_prot_YP_004889815.1_1704 or NC_004567.2_prot_YP_004888835.1_737)
   Note: PROTEIN_ASSOCIATION:((NC_004567.2_prot_YP_004888835.1_737 or NC_004567.2_prot_YP_004889815.1_1704) or (NC_004567.2_prot_YP_004889815.1_1704 or NC_004567.2_prot_YP_004888835.1_737))

5. S Lactate ferricytochrome c 2 oxidoreductase, EC 1.1.2.3
   L-Lactate + 2 Cytochrome c3+ ⇌ 2 H+ + Pyruvate + 2 Cytochrome c2+  (cytosol_0)
   Genes: NC_004567.2_prot_YP_004889141.1_1037 or NC_004567.2_prot_YP_004889892.1_1780 or NC_004567.2_prot_YP_004890054.1_1941 or NC_004567.2_prot_YP_004889016.1_918 or NC_004567.2_prot_YP_004888540.1_444 or NC_004567.2_prot_YP_004888383.1_290
   Note: PROTEIN_ASSOCIATION:(NC_004567.2_prot_YP_004889141.1_1037 or NC_004567.2_prot_YP_004889892.1_1780 or NC_004567.2_prot_YP_004890054.1_1941 or NC_004567.2_prot_YP_004889016.1_918 or NC_004567.2_prot_YP_004888540.1_444 or NC_004567.2_prot_YP_004888383.1_290)

6. Acetyl CoA formate C acetyltransferase, EC 2.3.1.54
   Acetyl-CoA + Formate ⇌ CoA + Pyruvate  (cytosol_0)
   Genes: (NC_004567.2_prot_YP_004890259.1_2144 or NC_004567.2_prot_YP_004890827.1_2697) or (NC_004567.2_prot_YP_004890257.1_2142 or NC_004567.2_prot_YP_004890828.1_2698)
   Note: PROTEIN_ASSOCIATION:((NC_004567.2_prot_YP_004890259.1_2144 or NC_004567.2_prot_YP_004890827.1_2697) or (NC_004567.2_prot_YP_004890257.1_2142 or NC_004567.2_prot_YP_004890828.1_2698))

7. oxaloacetate carboxy lyase pyruvate forming, EC 1.1.1.38, 1.1.1.40, 4.1.1.112
   H+ + Oxaloacetate → Pyruvate + CO2  (cytosol_0)
   Genes: NC_004567.2_prot_YP_004889542.1_1437
   Note: PROTEIN_ASSOCIATION:NC_004567.2_prot_YP_004889542.1_1437

8. S malate NAD plus oxidoreductase decarboxylating, EC 1.1.1.38, 1.1.1.39
   NAD + L-Malate → Pyruvate + NADH + CO2  (cytosol_0)
   Genes: NC_004567.2_prot_YP_004889029.1_931
   Note: PROTEIN_ASSOCIATION:NC_004567.2_prot_YP_004889029.1_931

9. S Malate NADP plus oxidoreductaseoxaloacetate decarboxylating, EC 1.1.1.40
   NADP + L-Malate → Pyruvate + CO2 + NADPH  (cytosol_0)
   Genes: NC_004567.2_prot_YP_004889019.1_921
   Note: PROTEIN_ASSOCIATION:NC_004567.2_prot_YP_004889019.1_921

10. S lactate acetaldehyde lyase formate forming, EC 4.1.2.36
   L-Lactate ⇌ Formate + Acetaldehyde  (cytosol_0)
   Genes: NC_004567.2_prot_YP_004888506.1_410
   Note: PROTEIN_ASSOCIATION:NC_004567.2_prot_YP_004888506.1_410

Genes: NC_004567.2_prot_YP_004888816.1_718, NC_004567.2_prot_YP_004890281.1_2166, NC_004567.2_prot_YP_004891062.1_2924, NC_004567.2_prot_YP_004888818.1_720, NC_004567.2_prot_YP_004891064.1_2926, NC_004567.2_prot_YP_004889815.1_1704, NC_004567.2_prot_YP_004888835.1_737, NC_004567.2_prot_YP_004889688.1_1580, NC_004567.2_prot_YP_004889542.1_1437, NC_004567.2_prot_YP_004889141.1_1037, NC_004567.2_prot_YP_004889892.1_1780, NC_004567.2_prot_YP_004890054.1_1941, NC_004567.2_prot_YP_004889016.1_918, NC_004567.2_prot_YP_004888540.1_444, NC_004567.2_prot_YP_004888383.1_290, NC_004567.2_prot_YP_004889029.1_931, NC_004567.2_prot_YP_004889019.1_921, NC_004567.2_prot_YP_004888506.1_410, NC_004567.2_prot_YP_004890259.1_2144, NC_004567.2_prot_YP_004890827.1_2697, NC_004567.2_prot_YP_004890257.1_2142, NC_004567.2_prot_YP_004890828.1_2698

Subsystem: Pyruvate metabolism